1897011.0 (lanl/friendlyNets): ubiquinol-8 biosynthesis (eukaryotic)
Organism: Oscillibacter sp. 57_20
3 reactions.
The model file names no subsystems; reactions are grouped by the subsystem or pathway that their identifiers have in BiGG, VMH, KEGG or MetaCyc, so a group may be only a fragment of its pathway.

- NADPH + O2 + H+ + 3-Octaprenyl-4-hydroxybenzoate → 3,4-dihydroxy-5-all-trans-octaprenylbenzoate + H2O + NADP in the cytosol. RXN-9277 (EC 1.14.13.-), no gene assigned.
- S-Adenosyl-L-methionine + 3,4-dihydroxy-5-all-trans-octaprenylbenzoate → S-Adenosyl-homocysteine + H+ + 3-(3,7,11,15,19,23-octamethyltetracosa-2,6,10,14,18,22-hexaenyl) -4-hydroxy-5-methoxy-benzoic acid in the cytosol. 3-octaprenyl-4,5-dihydroxybenzoate methyltransferase (EC 2.1.1.114), no gene assigned.
- 3-(3,7,11,15,19,23-octamethyltetracosa-2,6,10,14,18,22-hexaenyl) -4-hydroxy-5-methoxy-benzoic acid + H+ → CO2 + 2-Octaprenyl-6-methoxyphenol in the cytosol. RXN-9283 (EC 4.1.1.-), no gene assigned.